De Novo Triacylglycerol Biosynthesis TG(i-22:0/15:0/17:0) (SMP0041701, PW042605)

Organism: Homo sapiens
Category: Metabolic

Summary:
A triglyceride (TG, triacylglycerol, TAG, or triacylglyceride) is an ester derived from glycerol and three fatty acids. Triglycerides are the main constituents of body fat in humans and other animals, as well as vegetable fat. They are also present in the blood to enable the bidirectional transference of adipose fat and blood glucose from the liver, and are a major component of human skin oils. (Wikipedia) De novo biosynthesis of triglycerides is also known as the phosphatidic acid pathway, and it is mainly associated with the liver and adipose tissue. All membrane-localized enzymes are coloured dark green in the image. First, dihydroxyacetone phosphate (or glycerone phosphate) from glycolysis is used by the cytosolic enzyme glycerol-3-phosphate dehydrogenase [NAD(+)] to synthesize sn-glycerol 3-phosphate. Second, the mitochondrial outer membrane enzyme glycerol-3-phosphate acyltransferase esterifies an acyl-group to the sn-1 position of sn-glycerol 3-phosphate to form 1-acyl-sn-glycerol 3-phosphate (lysophosphatidic acid or LPA). The next three steps are localized to the endoplasmic reticulum membrane. The enzyme 1-acyl-sn-glycerol-3-phosphate acyltransferase converts LPA into phosphatidic acid (1,2-diacyl-sn-glycerol 3-phosphate) by esterifying an acyl-group to the sn-2 position of the glycerol backbone. Next, magnesium-dependent phosphatidate phosphatase catalyzes the conversion of phosphatidic acid into diacylglycerol. Last, the enzyme diacylglycerol O-acyltransferase synthesizes triacylglycerol from diacylglycerol and a fatty acyl-CoA.

Reactions:
1. NADH + Dihydroxyacetone phosphate + Hydrogen Ion => NAD + Glycerol 3-phosphate; catalysed by Glycerol-3-phosphate dehydrogenase [NAD(+)], cytoplasmic (GPD1)
2. Isodocosanoyl-CoA + Glycerol 3-phosphate => Coenzyme A + LPA(i-22:0/0:0); catalysed by Glycerol-3-phosphate acyltransferase 1, mitochondrial (GPAM)
3. LPA(i-22:0/0:0) + Pentadecanoyl-CoA => Coenzyme A + PA(i-22:0/15:0); catalysed by 1-acyl-sn-glycerol-3-phosphate acyltransferase alpha (AGPAT1)
4. Water + PA(i-22:0/15:0) => DG(i-22:0/15:0/0:0) + Phosphate; catalysed by Phosphatidate phosphatase LPIN1 (LPIN1)
5. DG(i-22:0/15:0/0:0) + Heptadecanoyl-CoA => Coenzyme A + TG(i-22:0/15:0/17:0); catalysed by Diacylglycerol O-acyltransferase 1 (DGAT1)

Linked pathways:
Glycolysis via Dihydroxyacetone phosphate

Proteins:
Glycerol-3-phosphate acyltransferase 1, mitochondrial (GPAM, Q9HCL2); Glycerol-3-phosphate dehydrogenase [NAD(+)], cytoplasmic (GPD1, P21695); 1-acyl-sn-glycerol-3-phosphate acyltransferase alpha (AGPAT1, Q99943); Diacylglycerol O-acyltransferase 1 (DGAT1, O75907); Phosphatidate phosphatase LPIN1 (LPIN1, Q14693)

Metabolites:
Coenzyme A; DG(i-22:0/15:0/0:0); Dihydroxyacetone phosphate; Glycerol 3-phosphate; Heptadecanoyl-CoA; Hydrogen Ion; Isodocosanoyl-CoA; LPA(i-22:0/0:0); NAD; NADH; PA(i-22:0/15:0); Pentadecanoyl-CoA; Phosphate; TG(i-22:0/15:0/17:0); Water

References:
PMID 18238778, PMID 21873652, PMID 16214399, PMID 8944226, PMID 24549054, PMID 7772607, PMID 14702039, PMID 17974005